One subsystem of KBase model GCF_000203835.1, a genome-scale metabolic model of Streptomyces coelicolor A3(2): 3 reactions and 6 genes.
The model file names no subsystems; reactions are grouped by the subsystem or pathway that their identifiers have in BiGG, VMH, KEGG or MetaCyc, so a group may be only a fragment of its pathway.

reaction | equation | compartment | EC | gene rule | PMID
3-Hydroxy-L-kynurenine hydrolase | H2O + 3-Hydroxy-L-kynurenine -> L-Alanine + H+ + 3-Hydroxyanthranilate | cytosol | 3.7.1.3 | SCO3645 | -
Indole-3-acetamide amidohydrolase | H2O + Indole-3-acetamide -> NH3 + Indoleacetate | cytosol | 3.5.1.4 | SCO3807 and SCO1455 and SCO6414 and SCO6411 | -
L-tryptophan:oxygen 2,3-oxidoreductase (decyclizing) | O2 + L-Tryptophan -> N-Formylkynurenine | cytosol | 1.13.11.11, 1.13.11.52 | SCO3646 | -

Genes: SCO3645, SCO3807, SCO1455, SCO6414, SCO6411, SCO3646

Subsystem: Tryptophan metabolism